One subsystem of manoli_sucrose (SBGlab/PROMICON), a genome-scale metabolic model of Pseudomonas putida KT2440: 234 reactions and 201 genes (part 2 of 2).
The model file names no subsystems; reactions are grouped by the subsystem or pathway that their identifiers have in BiGG, VMH, KEGG or MetaCyc, so a group may be only a fragment of its pathway.

128. L isoleucine reversible transport via proton symport periplasm
   H [periplasm] + L_Isoleucine [periplasm] ⇌ H [cytosol] + L_Isoleucine [cytosol]
   Genes: PP_4184

129. Indole transport diffusion irreversible
   Indole [periplasm] → Indole [cytosol]

130. isethionate transport via ABC system periplasm
   ATP [cytosol] + H2O [cytosol] + Isethionic_acid [periplasm] → ADP [cytosol] + H [cytosol] + Phosphate [cytosol] + Isethionic_acid [cytosol]
   Genes: (PP_0237 and PP_0240 and PP_0239) or (PP_0233 and PP_0232 and PP_0231)

131. Lactose transport via proton aniport periplasm
   H [periplasm] + Lactose [cytosol] → H [cytosol] + Lactose [periplasm]
   Genes: PP_2428

132. L leucine transport via ABC system periplasm
   ATP [cytosol] + H2O [cytosol] + L_Leucine [periplasm] → ADP [cytosol] + H [cytosol] + Phosphate [cytosol] + L_Leucine [cytosol]
   Genes: (PP_1137 and PP_1138 and PP_1139 and PP_1140 and PP_1141) or (PP_1297 and PP_1299 and PP_1300 and PP_1298) or (PP_4863 and PP_4864 and PP_4866 and PP_4867 and PP_4865)

133. L leucine reversible transport via proton symport periplasm
   H [periplasm] + L_Leucine [periplasm] ⇌ H [cytosol] + L_Leucine [cytosol]
   Genes: PP_4184

134. L lysine transport via ABC system periplasm, EC 3.6.3.21
   ATP [cytosol] + H2O [cytosol] + L_Lysine [periplasm] → ADP [cytosol] + H [cytosol] + Phosphate [cytosol] + L_Lysine [cytosol]
   Genes: (PP_4483 and PP_4484 and PP_4485 and PP_4486) or (PP_0280 and PP_0281 and PP_0282 and PP_0283) or (PP_3593 and PP_3594 and PP_3595 and PP_3597)

135. L lactate reversible transport via proton symport periplasm
   H [periplasm] + L_Lactate [periplasm] ⇌ H [cytosol] + L_Lactate [cytosol]
   Genes: PP_4735

136. D Malate transport via proton symport 2 H periplasm
   2 H [periplasm] + D_Malate [periplasm] → 2 H [cytosol] + D_Malate [cytosol]

137. Malate transport via proton symport 2 H periplasm
   2 H [periplasm] + L_Malate [periplasm] → 2 H [cytosol] + L_Malate [cytosol]
   Genes: PP_1188 or PP_2056 or PP_2255

138. cytosine transport in via proton symport periplasm
   H [periplasm] + 5_Methylcytosine [periplasm] → H [cytosol] + 5_Methylcytosine [cytosol]
   Genes: PP_3187

139. melibiose transport in via antiport periplasm
   H [periplasm] + Melibiose [cytosol] → H [cytosol] + Melibiose [periplasm]
   Genes: PP_2428

140. Methanol reversible transport via diffusion periplasm
   Methanol [periplasm] ⇌ Methanol [cytosol]
   Genes: PP_s0001

141. L methionine transport via ABC system periplasm
   ATP [cytosol] + H2O [cytosol] + L_Methionine [periplasm] → ADP [cytosol] + H [cytosol] + Phosphate [cytosol] + L_Methionine [cytosol]
   Genes: (PP_1297 and PP_1299 and PP_1300 and PP_1298) or (PP_0113 and PP_0114 and PP_0112) or (PP_0219 and PP_0220 and PP_0221)

142. S methylmethionine permease periplasm
   H [periplasm] + S Methyl L methionine [periplasm] → H [cytosol] + S Methyl L methionine [cytosol]
   Genes: PP_0660

143. methanesulfonate transport via ABC system periplasm
   ATP [cytosol] + H2O [cytosol] + methanesulfonate [periplasm] → ADP [cytosol] + H [cytosol] + Phosphate [cytosol] + methanesulfonate [cytosol]
   Genes: (PP_0233 and PP_0232 and PP_0231) or (PP_0237 and PP_0240 and PP_0239)

144. passive diffusion
   m_Xylene [periplasm] ⇌ m_Xylene [cytosol]

145. Nicotinic acid transport via proton symport periplasm
   H [periplasm] + Nicotinate [periplasm] ⇌ H [cytosol] + Nicotinate [cytosol]
   Genes: PP_3940

146. ammonia transport out via proton antiport
   Ammonium [cytosol] + H [periplasm] → H [cytosol] + Ammonium [periplasm]
   Genes: PP_5066

147. nickel transport out via antiport periplasm
   H [periplasm] + nickel [cytosol] + potassium [periplasm] → H [cytosol] + potassium [cytosol] + nickel [periplasm]
   Genes: PP_0026

148. nitrate transport in via proton symport periplasm
   H [periplasm] + Nitrate [periplasm] → H [cytosol] + Nitrate [cytosol]
   Genes: PP_2092

149. oxaloacetate transport periplasm
   2 H [periplasm] + Oxaloacetate [periplasm] → 2 H [cytosol] + Oxaloacetate [cytosol]
   Genes: PP_1188

150. Orotate transport via proton symport 2 H periplasm
   2 H [periplasm] + Orotate [periplasm] → 2 H [cytosol] + Orotate [cytosol]
   Genes: PP_2056 or PP_2255

151. OxalateH antiporter periplasm
   H [cytosol] + Oxalate [periplasm] ⇌ H [periplasm] + Oxalate [cytosol]

152. methyltoluene passive diffusion
   o_methyltoluene [periplasm] → o_methyltoluene [cytosol]

153. phosphatidate transport via ABC system n C120 periplasm
   ATP [cytosol] + H2O [cytosol] + 1 2 didodecanoyl sn glycerol 3 phosphate [cytosol] → ADP [cytosol] + H [cytosol] + Phosphate [cytosol] + 1 2 didodecanoyl sn glycerol 3 phosphate [periplasm]
   Genes: PP_4935

154. phosphatidate transport via ABC system n C160 periplasm
   ATP [cytosol] + H2O [cytosol] + 1 2 dihexadecanoyl sn glycerol 3 phosphate [cytosol] → ADP [cytosol] + H [cytosol] + Phosphate [cytosol] + 1 2 dihexadecanoyl sn glycerol 3 phosphate [periplasm]
   Genes: PP_4935

155. phosphatidate transport via ABC system n C161 periplasm
   ATP [cytosol] + H2O [cytosol] + 1 2 dihexadec 9 enoyl sn glycerol 3 phosphate [cytosol] → ADP [cytosol] + H [cytosol] + Phosphate [cytosol] + 1 2 dihexadec 9 enoyl sn glycerol 3 phosphate [periplasm]
   Genes: PP_4935

156. phosphatidate transport via ABC system n C180 periplasm
   ATP [cytosol] + H2O [cytosol] + 1 2 dioctadecanoyl sn glycerol 3 phosphate [cytosol] → ADP [cytosol] + H [cytosol] + Phosphate [cytosol] + 1 2 dioctadecanoyl sn glycerol 3 phosphate [periplasm]
   Genes: PP_4935

157. phosphatidate transport via ABC system n C181 periplasm
   ATP [cytosol] + H2O [cytosol] + 1 2 dioctadec 11 enoyl sn glycerol 3 phosphate [cytosol] → ADP [cytosol] + H [cytosol] + Phosphate [cytosol] + 1 2 dioctadec 11 enoyl sn glycerol 3 phosphate [periplasm]
   Genes: PP_4935

158. Phenylacetic acid transport via sodium symport MSF
   Sodium [periplasm] + Phenylacetic_acid [periplasm] ⇌ Sodium [cytosol] + Phenylacetic_acid [cytosol]
   Genes: PP_3272

159. Lead transport diffusion
   Pb2 [periplasm] → Pb2 [cytosol]

160. phosphatidylethanolamine transport via ABC system n C120 periplasm
   ATP [cytosol] + H2O [cytosol] + phosphatidylethanolamine didodecanoyl n C120 [cytosol] → ADP [cytosol] + H [cytosol] + Phosphate [cytosol] + phosphatidylethanolamine didodecanoyl n C120 [periplasm]
   Genes: PP_4935

161. phosphatidylethanolamine transport via ABC system n C140 periplasm
   ATP [cytosol] + H2O [cytosol] + phosphatidylethanolamine ditetradecanoyl n C140 [cytosol] → ADP [cytosol] + H [cytosol] + Phosphate [cytosol] + phosphatidylethanolamine ditetradecanoyl n C140 [periplasm]
   Genes: PP_4935

162. phosphatidylethanolamine transport via ABC system n C141 periplasm
   ATP [cytosol] + H2O [cytosol] + phosphatidylethanolamine ditetradec 7 enoyl n C141 [cytosol] → ADP [cytosol] + H [cytosol] + Phosphate [cytosol] + phosphatidylethanolamine ditetradec 7 enoyl n C141 [periplasm]
   Genes: PP_4935

163. phosphatidylethanolamine transport via ABC system n C160 periplasm
   ATP [cytosol] + H2O [cytosol] + phosphatidylethanolamine dihexadecanoyl n C160 [cytosol] → ADP [cytosol] + H [cytosol] + Phosphate [cytosol] + phosphatidylethanolamine dihexadecanoyl n C160 [periplasm]
   Genes: PP_4935

164. phosphatidylethanolamine transport via ABC system n C161 periplasm
   ATP [cytosol] + H2O [cytosol] + phosphatidylethanolamine dihexadec 9enoyl n C161 [cytosol] → ADP [cytosol] + H [cytosol] + Phosphate [cytosol] + phosphatidylethanolamine dihexadec 9enoyl n C161 [periplasm]
   Genes: PP_4935

165. phosphatidylethanolamine transport via ABC system n C180 periplasm
   ATP [cytosol] + H2O [cytosol] + phosphatidylethanolamine dioctadecanoyl n C180 [cytosol] → ADP [cytosol] + H [cytosol] + Phosphate [cytosol] + phosphatidylethanolamine dioctadecanoyl n C180 [periplasm]
   Genes: PP_4935

166. phosphatidylethanolamine transport via ABC system n C181 periplasm
   ATP [cytosol] + H2O [cytosol] + phosphatidylethanolamine dioctadec 11 enoyl n C181 [cytosol] → ADP [cytosol] + H [cytosol] + Phosphate [cytosol] + phosphatidylethanolamine dioctadec 11 enoyl n C181 [periplasm]
   Genes: PP_4935

167. phosphatidylglycerol transport via ABC system n C120 periplasm
   ATP [cytosol] + H2O [cytosol] + Phosphatidylglycerol didodecanoyl n C120 [cytosol] → ADP [cytosol] + H [cytosol] + Phosphate [cytosol] + Phosphatidylglycerol didodecanoyl n C120 [periplasm]
   Genes: PP_4935

168. phosphatidylglycerol transport via ABC system n C140 periplasm
   ATP [cytosol] + H2O [cytosol] + Phosphatidylglycerol ditetradecanoyl n C140 [cytosol] → ADP [cytosol] + H [cytosol] + Phosphate [cytosol] + Phosphatidylglycerol ditetradecanoyl n C140 [periplasm]
   Genes: PP_4935

169. phosphatidylglycerol transport via ABC system n C141 periplasm
   ATP [cytosol] + H2O [cytosol] + Phosphatidylglycerol ditetradec 7 enoyl n C141 [cytosol] → ADP [cytosol] + H [cytosol] + Phosphate [cytosol] + Phosphatidylglycerol ditetradec 7 enoyl n C141 [periplasm]
   Genes: PP_4935

170. phosphatidylglycerol transport via ABC system n C160 periplasm
   ATP [cytosol] + H2O [cytosol] + Phosphatidylglycerol dihexadecanoyl n C160 [cytosol] → ADP [cytosol] + H [cytosol] + Phosphate [cytosol] + Phosphatidylglycerol dihexadecanoyl n C160 [periplasm]
   Genes: PP_4935

171. phosphatidylglycerol transport via ABC system n C161 periplasm
   ATP [cytosol] + H2O [cytosol] + Phosphatidylglycerol dihexadec 9 enoyl n C161 [cytosol] → ADP [cytosol] + H [cytosol] + Phosphate [cytosol] + Phosphatidylglycerol dihexadec 9 enoyl n C161 [periplasm]
   Genes: PP_4935

172. phosphatidylglycerol transport via ABC system n C180 periplasm
   ATP [cytosol] + H2O [cytosol] + Phosphatidylglycerol dioctadecanoyl n C180 [cytosol] → ADP [cytosol] + H [cytosol] + Phosphate [cytosol] + Phosphatidylglycerol dioctadecanoyl n C180 [periplasm]
   Genes: PP_4935

173. phosphatidylglycerol transport via ABC system n C181 periplasm
   ATP [cytosol] + H2O [cytosol] + Phosphatidylglycerol dioctadec 11 enoyl n C181 [cytosol] → ADP [cytosol] + H [cytosol] + Phosphate [cytosol] + Phosphatidylglycerol dioctadec 11 enoyl n C181 [periplasm]
   Genes: PP_4935

174. phosphatidylglycerophosphate transport via ABC system n C120 periplasm
   ATP [cytosol] + H2O [cytosol] + Phosphatidylglycerophosphate didodecanoyl n C120 [cytosol] → ADP [cytosol] + H [cytosol] + Phosphate [cytosol] + Phosphatidylglycerophosphate didodecanoyl n C120 [periplasm]
   Genes: PP_4935

175. phosphatidylglycerophosphate transport via ABC system n C140 periplasm
   ATP [cytosol] + H2O [cytosol] + Phosphatidylglycerophosphate ditetradecanoyl n C140 [cytosol] → ADP [cytosol] + H [cytosol] + Phosphate [cytosol] + Phosphatidylglycerophosphate ditetradecanoyl n C140 [periplasm]
   Genes: PP_4935

176. phosphatidylglycerophosphate transport via ABC system n C141 periplasm
   ATP [cytosol] + H2O [cytosol] + Phosphatidylglycerophosphate ditetradec 7 enoyl n C141 [cytosol] → ADP [cytosol] + H [cytosol] + Phosphate [cytosol] + Phosphatidylglycerophosphate ditetradec 7 enoyl n C141 [periplasm]
   Genes: PP_4935

177. phosphatidylglycerophosphate transport via ABC system n C160 periplasm
   ATP [cytosol] + H2O [cytosol] + Phosphatidylglycerophosphate dihexadecanoyl n C160 [cytosol] → ADP [cytosol] + H [cytosol] + Phosphate [cytosol] + Phosphatidylglycerophosphate dihexadecanoyl n C160 [periplasm]
   Genes: PP_4935

178. phosphatidylglycerophosphate transport via ABC system n C161 periplasm
   ATP [cytosol] + H2O [cytosol] + Phosphatidylglycerophosphate dihexadec 9 enoyl n C161 [cytosol] → ADP [cytosol] + H [cytosol] + Phosphate [cytosol] + Phosphatidylglycerophosphate dihexadec 9 enoyl n C161 [periplasm]
   Genes: PP_4935

179. phosphatidylglycerophosphate transport via ABC system n C180 periplasm
   ATP [cytosol] + H2O [cytosol] + Phosphatidylglycerophosphate dioctadecanoyl n C180 [cytosol] → ADP [cytosol] + H [cytosol] + Phosphate [cytosol] + Phosphatidylglycerophosphate dioctadecanoyl n C180 [periplasm]
   Genes: PP_4935

180. phosphatidylglycerophosphate transport via ABC system n C181 periplasm
   ATP [cytosol] + H2O [cytosol] + Phosphatidylglycerophosphate dioctadec 11 enoyl n C181 [cytosol] → ADP [cytosol] + H [cytosol] + Phosphate [cytosol] + Phosphatidylglycerophosphate dioctadec 11 enoyl n C181 [periplasm]
   Genes: PP_4935

181. L phenylalanine reversible transport via proton symport periplasm
   H [periplasm] + L_Phenylalanine [periplasm] ⇌ H [cytosol] + L_Phenylalanine [cytosol]
   Genes: PP_4492 or PP_4495 or PP_0927

182. phenylpyruvate transport in via proton symport
   H [periplasm] + Phenylpyruvate [periplasm] ⇌ H [cytosol] + Phenylpyruvate [cytosol]

183. Pantothenate sodium symporter periplasm
   Sodium [periplasm] + R Pantothenate [periplasm] → Sodium [cytosol] + R Pantothenate [cytosol]
   Genes: PP_4524

184. NaPropionate symporter periplasm
   Sodium [periplasm] + Propionate n C30 [periplasm] → Sodium [cytosol] + Propionate n C30 [cytosol]

185. pyrrolo quinoline quinone transport inner membrane
   Reduced pyrroloquinoline quinone [cytosol] ⇌ Reduced pyrroloquinoline quinone [periplasm]

186. pyrrolo quinoline quinone transport inner membrane
   Pyrroloquinoline_quinone [cytosol] ⇌ Pyrroloquinoline_quinone [periplasm]

187. L Prolinylglycine Pro Gly transport via ABC system periplasm
   ATP [cytosol] + H2O [cytosol] + L_Prolinylglycine [periplasm] → ADP [cytosol] + H [cytosol] + Phosphate [cytosol] + L_Prolinylglycine [cytosol]
   Genes: (PP_0882 or PP_0884 or PP_0885) and PP_0881 and PP_0880 and PP_0879 and PP_0878

188. L proline transport via ABC system periplasm
   ATP [cytosol] + H2O [cytosol] + L_Proline [periplasm] → ADP [cytosol] + H [cytosol] + Phosphate [cytosol] + L_Proline [cytosol]
   Genes: (PP_1297 and PP_1299 and PP_1300 and PP_1298) or (PP_2774 and PP_2775) or (PP_0868 and (PP_0869 or PP_0871) and PP_0870)

189. NaProline L symporter periplasm
   Sodium [periplasm] + L_Proline [periplasm] → L_Proline [cytosol] + Sodium [cytosol]
   Genes: PP_4946

190. putrescine transport via ABC system periplasm, EC 3.6.3.31
   ATP [cytosol] + H2O [cytosol] + Putrescine [periplasm] → ADP [cytosol] + H [cytosol] + Phosphate [cytosol] + Putrescine [cytosol]
   Genes: (PP_0411 and PP_0413 and PP_0414 and PP_0412) or (PP_5180 and PP_5179 and PP_5178 and PP_5177) or (PP_5181 and PP_5179 and PP_5178 and PP_5177) or (PP_3147 and PP_5179 and PP_5178 and PP_5177) or (PP_5341 and PP_5179 and PP_5178 and PP_5177) or (PP_0873 and PP_5179 and PP_5178 and PP_5177)

191. putrescine transport in via proton symport
   H [periplasm] + Putrescine [periplasm] → H [cytosol] + Putrescine [cytosol]
   Genes: PP_1229 or PP_2586 or PP_2802

192. pyridoxamine import
   Pyridoxamine [periplasm] → Pyridoxamine [cytosol]

193. Quinateproton symport transport
   H [periplasm] + Quinate [periplasm] ⇌ H [cytosol] + Quinate [cytosol]
   Genes: PP_2553

194. R 3 Hydroxy acid transport diffusion C80 periplasm
   R 3 hydroxyoctanoic acid [periplasm] ⇌ R 3 hydroxyoctanoic acid [cytosol]

195. D ribose transport via ABC system periplasm, EC 3.6.3.17
   ATP [cytosol] + H2O [cytosol] + D_Ribose [periplasm] → ADP [cytosol] + H [cytosol] + Phosphate [cytosol] + D_Ribose [cytosol]
   Genes: PP_2455 and PP_2454 and PP_2456 and PP_2459

196. antimonite ireversible transport via symport periplasm
   H [periplasm] + antimonite_SbO3 [periplasm] → H [cytosol] + antimonite_SbO3 [cytosol]

197. L serine reversible transport via proton symport periplasm
   H [periplasm] + L_Serine [periplasm] ⇌ H [cytosol] + L_Serine [cytosol]
   Genes: PP_3589

198. L serine via sodium symport periplasm
   Sodium [periplasm] + L_Serine [periplasm] → Sodium [cytosol] + L_Serine [cytosol]
   Genes: PP_2443

199. shikimate transport in via proton symport periplasm
   H [periplasm] + Shikimate [periplasm] → H [cytosol] + Shikimate [cytosol]
   Genes: PP_2553

200. sulfite transport via ABC system periplasm
   ATP [cytosol] + H2O [cytosol] + Sulfite [periplasm] → ADP [cytosol] + H [cytosol] + Phosphate [cytosol] + Sulfite [cytosol]
   Genes: (PP_5168 and PP_5170 and PP_5169 and PP_4305) or (PP_5168 and PP_5171 and PP_5170 and PP_5169)

201. sulfate transport via sodium symport
   Sodium [periplasm] + Sulfate [periplasm] → Sodium [cytosol] + Sulfate [cytosol]
   Genes: PP_3931

202. spermidine transport via ABC system periplasm, EC 3.6.3.31
   ATP [cytosol] + H2O [cytosol] + Spermidine [periplasm] → ADP [cytosol] + H [cytosol] + Phosphate [cytosol] + Spermidine [cytosol]
   Genes: PP_0411 and PP_0413 and PP_0414 and PP_0412

203. succinate transport via proton symport 2 H periplasm
   2 H [periplasm] + Succinate [periplasm] → 2 H [cytosol] + Succinate [cytosol]
   Genes: PP_1188 or PP_2056 or PP_2255

204. sulfoacetate transport via ABC system periplasm
   ATP [cytosol] + H2O [cytosol] + sulfoacetate [periplasm] → ADP [cytosol] + H [cytosol] + Phosphate [cytosol] + sulfoacetate [cytosol]
   Genes: (PP_0233 and PP_0232 and PP_0231) or (PP_0237 and PP_0240 and PP_0239)

205. T4HCINNM transport via diffusion periplasm
   trans 4 Hydroxycinnamate [periplasm] ⇌ trans 4 Hydroxycinnamate [cytosol]

206. taurine transport via ABC system periplasm, EC 3.6.3.36
   ATP [cytosol] + H2O [cytosol] + Taurine [periplasm] → ADP [cytosol] + H [cytosol] + Phosphate [cytosol] + Taurine [cytosol]
   Genes: (PP_0233 and PP_0232 and PP_0231) or (PP_0237 and PP_0240 and PP_0239)

207. Thiocyanate transport via diffusion periplasm to periplasm
   Thiocyanate [periplasm] ⇌ Thiocyanate [cytosol]
   Genes: PP_s0001

208. thioldisulfide reductase DsbC
   protein disulfide isomerase II oxidized [periplasm] + fused thioldisulfide interchange protein reduced [cytosol] → protein disulfide isomerase II reduced [periplasm] + fused thioldisulfide interchange protein oxidized [cytosol]
   Genes: (PP_1469 and PP_0561) or (PP_1469 and PP_4235)

209. thioldisulfide reductase DsbG
   fused thioldisulfide interchange protein reduced [cytosol] + periplasmic disulfide isomerasethiol disulphide oxidase oxidized [periplasm] → fused thioldisulfide interchange protein oxidized [cytosol] + periplasmic disulfide isomerasethiol disulphide oxidase reduced [periplasm]
   Genes: (PP_4235 and PP_4237) or (PP_0561 and PP_4237)

210. thymine transport out via proton antiport periplasm
   H [periplasm] + Thymine [periplasm] → H [cytosol] + Thymine [cytosol]
   Genes: PP_4035

211. Trinitrotoluene transport via diffusion periplasm to cytosol irreversible
   2 4 6 Trinitrotoluene [periplasm] → 2 4 6 Trinitrotoluene [cytosol]

212. L tryptophan reversible transport via proton symport periplasm
   H [periplasm] + L_Tryptophan [periplasm] ⇌ H [cytosol] + L_Tryptophan [cytosol]
   Genes: PP_0927 or PP_4492

213. Tetracycline transport
   H [periplasm] + tetracycline [periplasm] → H [cytosol] + tetracycline [cytosol]

214. L tyrosine reversible transport via proton symport periplasm
   H [periplasm] + L_Tyrosine [periplasm] ⇌ H [cytosol] + L_Tyrosine [cytosol]
   Genes: PP_4492 or PP_4495 or PP_0927

215. uracil transport in via proton symport periplasm
   H [periplasm] + Uracil [periplasm] → H [cytosol] + Uracil [cytosol]
   Genes: PP_0745 or PP_4290 or PP_3992 or PP_4643

216. urea reversible transport via proton symport 2 H
   2 H [periplasm] + Urea [periplasm] → 2 H [cytosol] + Urea [cytosol]
   Genes: PP_4302

217. Urea transport via facilitate diffusion periplasm
   Urea [periplasm] ⇌ Urea [cytosol]
   Genes: PP_1076

218. L valine transport via ABC system periplasm
   ATP [cytosol] + H2O [cytosol] + L_Valine [periplasm] → ADP [cytosol] + H [cytosol] + Phosphate [cytosol] + L_Valine [cytosol]
   Genes: (PP_1137 and PP_1138 and PP_1139 and PP_1140 and PP_1141) or (PP_4863 and PP_4864 and PP_4866 and PP_4867 and PP_4865) or (PP_1137 and PP_1138 and PP_1139 and PP_1140 and PP_1141) or (PP_1297 and PP_1299 and PP_1300 and PP_1298)

219. L valine reversible transport via proton symport periplasm
   H [periplasm] + L_Valine [periplasm] ⇌ H [cytosol] + L_Valine [cytosol]
   Genes: PP_4184

220. Vanillateproton symport transport
   H [periplasm] + Vanillate [periplasm] ⇌ H [cytosol] + Vanillate [cytosol]
   Genes: PP_3740

221. Vanillinproton symport transport
   H [periplasm] + Vanillin [periplasm] ⇌ H [cytosol] + Vanillin [cytosol]
   Genes: PP_3740

222. xanthine transport in via proton symport periplasm
   H [periplasm] + Xanthine [periplasm] → H [cytosol] + Xanthine [cytosol]
   Genes: PP_3992 or PP_0745 or PP_4290 or PP_4643

223. zinc transport out via antiport periplasm
   H [periplasm] + Zinc [cytosol] + potassium [periplasm] → H [cytosol] + potassium [cytosol] + Zinc [periplasm]
   Genes: PP_0026

224. chromate transport via ABC system periplasm
   ATP [cytosol] + H2O [cytosol] + chromate_CrO4 [periplasm] → ADP [cytosol] + H [cytosol] + Phosphate [cytosol] + chromate_CrO4 [cytosol]
   Genes: (PP_5168 and PP_5171 and PP_5170 and PP_5169) or (PP_5168 and PP_5170 and PP_5169 and PP_4305)

225. chromate transport out via proton antiport cytoplasm to periplasm
   H [periplasm] + chromate_CrO4 [cytosol] → H [cytosol] + chromate_CrO4 [periplasm]
   Genes: PP_2556

226. L cysteine uptake via ABC system periplasm, EC 3.6.3.21
   ATP [cytosol] + H2O [cytosol] + L_Cysteine [periplasm] → ADP [cytosol] + H [cytosol] + Phosphate [cytosol] + L_Cysteine [cytosol]
   Genes: PP_0225 and PP_0227 and PP_0226

227. L cysteine export via facilitated transport
   L_Cysteine [cytosol] → L_Cysteine [periplasm]
   Genes: PP_2872

228. L homoserineserine efflux via proton symport
   H [periplasm] + L_Homoserine [cytosol] → H [cytosol] + L_Homoserine [periplasm]
   Genes: PP_2239

229. L homoserine via proton symport
   H [periplasm] + L_Homoserine [periplasm] → H [cytosol] + L_Homoserine [cytosol]

230. protoheme transport via ABC system periplasm to cytosol
   ATP [cytosol] + H2O [cytosol] + Protoheme [periplasm] → ADP [cytosol] + H [cytosol] + Phosphate [cytosol] + Protoheme [cytosol]
   Genes: PP_4689 and PP_4687 and PP_4688 and PP_4686

231. protoheme transport via ABC system periplasm, EC 3.6.3.41
   ATP [cytosol] + H2O [cytosol] + Protoheme [cytosol] → ADP [cytosol] + H [cytosol] + Phosphate [cytosol] + Protoheme [periplasm]
   Genes: PP_4327 and PP_4326 and PP_4325

232. L threonine transport via ABC system periplasm
   ATP [cytosol] + H2O [cytosol] + L_Threonine [periplasm] → ADP [cytosol] + H [cytosol] + Phosphate [cytosol] + L_Threonine [cytosol]
   Genes: PP_1137 and PP_1138 and PP_1139 and PP_1140 and PP_1141

233. L threonine efflux transport via proton antiport periplasm
   H [periplasm] + L_Threonine [cytosol] → H [cytosol] + L_Threonine [periplasm]
   Genes: PP_2239

234. L threonine via sodium symport periplasm
   Sodium [periplasm] + L_Threonine [periplasm] → Sodium [cytosol] + L_Threonine [cytosol]
   Genes: PP_2443

Subsystem: Transport, Inner Membrane